One subsystem of AGORA2 Helicobacter pylori GAM239Bi, a genome-scale metabolic model of Helicobacter pylori GAM239Bi, version 2.01: 8 reactions and 5 genes.
Reactions are grouped by the subsystem they have in other AGORA2 strains.

1. (5-Glutamyl)-peptide:amino-acid 5-glutamyltransferase, EC 2.3.2.2
   L-3-Cyanoalanine + L-glutamate + H+ <=> gamma-Glutamyl-beta-cyanoalanine + H2O  (cytoplasm)
   Genes: HMPREF1406_RS02500

2. (5-Glutamyl)-peptide:amino-acid 5-glutamyltransferase, EC 2.3.2.2
   L-3-Cyanoalanine + L-glutamate + 2 H+ => gamma-Glutamyl-3-aminopropiononitrile + CO2 + H2O  (cytoplasm)
   Genes: HMPREF1406_RS02500

3. Alanyl Aminopeptidase (Cys-Gly), EC 3.4.11.1, 3.4.11.2, 3.4.11.23, 3.4.13.-, 3.4.13.18
   L-cysteinylglycine + H2O => L-cysteine + Glycine  (cytoplasm)
   Genes: HMPREF1406_RS08570 or HMPREF1406_RS03710

4. Gamma-Glutamylcysteine Synthetase, EC 6.3.2.2
   ATP + L-cysteine + L-glutamate => ADP + gamma-L-Glutamyl-L-cysteine + H+ + phosphate  (cytoplasm)

5. Glutathione Synthetase, EC 6.3.2.3
   ATP + gamma-L-Glutamyl-L-cysteine + Glycine => ADP + Reduced glutathione + H+ + phosphate  (cytoplasm)

6. Glutathione:poly(4-glutamyl-cysteinyl)glycine 4-glutamylcysteinyltransferase
   (gamma-Glutamylcysteine)n-glycine + Reduced glutathione <=> [Glu(-Cys)]n+1-Gly + Glycine  (cytoplasm)
   Genes: WP_001942629.1

7. Gamma-glutamyltransferase, EC 2.3.2.2
   L-cysteinylglycine + L-glutamate => Reduced glutathione + H2O  (cytoplasm)
   Genes: HMPREF1406_RS02500

8. trypanothione:hydroperoxide oxidoreductase
   N1,N8-Bis(glutathionyl)spermidine + Hydroperoxide <=> H2O + ROH + Trypanothione disulfide  (cytoplasm)
   Genes: WP_000412959.1

Genes: HMPREF1406_RS02500, HMPREF1406_RS08570, HMPREF1406_RS03710, WP_001942629.1, WP_000412959.1

Subsystem: Glutathione metabolism